CoA synthesis in Staphylococcus aureus M0648
Subsystem of AGORA2 Staphylococcus aureus M0648, a genome-scale metabolic model of Staphylococcus aureus M0648, version 2.01. It holds 11 reactions and 10 genes.

- apoprotein + CoA => acyl carrier protein + H+ + adenosine 3,5-bismonophosphate(4-) in the cytosol. acyl-carrier protein synthase (EC 2.7.8.7), encoded by B457_RS04170.
- 3-methyl-2-oxobutanoate + H2O + 5,10-Methylenetetrahydrofolate => 2-Dehydropantoate + 5,6,7,8-Tetrahydrofolate in the cytosol. 3-methyl-2-oxobutanoate hydroxymethyltransferase (EC 2.1.2.11), encoded by 1213721.3.528.peg.
- 2-Dehydropantoate + H+ + NADPH => NADP+ + (R)-Pantoate in the cytosol. 2-dehydropantoate 2-reductase (EC 1.1.1.169), encoded by 1213721.3.376.peg or 1213721.3.529.peg.
- beta-alanine + ATP + (R)-Pantoate => AMP + H+ + (R)-Pantothenate + Diphosphate in the cytosol. pantothenate synthase (EC 6.3.2.1), encoded by 1213721.3.527.peg.
- ATP + (R)-Pantothenate => D-4-Phosphopantothenate + ADP + H+ in the cytosol. Pantothenate Kinase (EC 2.7.1.33), encoded by 1213721.3.68_8.peg.
- D-4-Phosphopantothenate + ATP + L-cysteine => N-((R)-4-Phosphopantothenoyl)-L-cysteine + AMP + H+ + Diphosphate in the cytosol. Phosphopantothenate-Cysteine Ligase (EC 6.3.2.-, 6.3.2.5), encoded by B457_RS13330.
- N-((R)-4-Phosphopantothenoyl)-L-cysteine + H+ => CO2 + Pantetheine 4-phosphate in the cytosol. Phosphopantothenoylcysteine Decarboxylase (EC 4.1.1.36), encoded by 1213721.3.1812.peg.
- ATP + H+ + Pantetheine 4-phosphate => Dephospho-CoA + Diphosphate in the cytosol. Phosphopantetheine Adenylyltransferase (Ec 2.7.7.3), encoded by 1213721.3.1713_15.peg.
- ATP + Dephospho-CoA => ADP + CoA + H+ in the cytosol. Dephospho Coenzyme A Kinase (EC 2.7.1.24), encoded by 1213721.3.2331_12.peg.
- ATP + pantetheine <=> ADP + H+ + Pantetheine 4-phosphate in the cytosol. ATP:Pantothenate 4-Phosphotransferase (EC 2.7.1.33), encoded by 1213721.3.68_8.peg.
- D-4-Phosphopantothenate + CTP + L-cysteine => N-((R)-4-Phosphopantothenoyl)-L-cysteine + CMP + H+ + Diphosphate in the cytosol. (R)-4-Phosphopantothenate:L-Cysteine Ligase Ec:6.3.2.5, encoded by 1213721.3.1812.peg.